Lactobacillus parabuchneri strain FAM21731 (Tjmoutinho/Lactobacillus): Tryptophan metabolism
Organism: Lentilactobacillus parabuchneri
4 reactions and 3 genes.
The model file names no subsystems; reactions are grouped by the subsystem or pathway that their identifiers have in BiGG, VMH, KEGG or MetaCyc, so a group may be only a fragment of its pathway.

reaction | equation | compartment | EC | gene rule | PMID
rxn03366_c: rxn03366 | H2O + NADP + 5-(2'-Formylethyl)-4,6-dihydroxypicolinate <-> NADPH + 2 H+ + 5-(2'-Carboxyethyl)-4,6-dihydroxypicolinate | cytosol | 1.2.1.- | 152331_._16_._peg_._1375 | -
rxn03365_c: rxn03365 | H2O + NAD + 5-(2'-Formylethyl)-4,6-dihydroxypicolinate <-> NADH + 2 H+ + 5-(2'-Carboxyethyl)-4,6-dihydroxypicolinate | cytosol | 1.2.1.- | 152331_._16_._peg_._1375 | -
rxn01418_c: 2-oxoadipate dehydrogenase complex | NAD + CoA + H+ + 2-Oxoadipate <-> NADH + CO2 + Glutaryl-CoA | cytosol | 1.2.4.2, 1.8.1.4, 2.3.1.61 | 152331_._16_._peg_._2591 | -
rxn02222_c: Indole-3-acetamide amidohydrolase | H2O + Indole-3-acetamide -> NH3 + Indoleacetate | cytosol | 3.5.1.4 | 152331_._16_._peg_._1146 | -

Genes: 152331_._16_._peg_._1375, 152331_._16_._peg_._2591, 152331_._16_._peg_._1146